Alanine, aspartate and glutamate metabolism in Saccharomyces cerevisiae S288C
Subsystem of The Consensus Genome-Scale Metabolic Model of Yeast (hongzhonglu/digital_cell_course), a genome-scale metabolic model of Saccharomyces cerevisiae S288C. It holds 13 reactions and 15 genes.

- 1-pyrroline-5-carboxylate + 2 H2O + NAD → H+ + L-glutamate + NADH in the mitochondrion. 1-pyrroline-5-carboxylate dehydrogenase (EC 1.2.1.88), encoded by PUT2 [YHR037W]. PMID 387737. KEGG R00707; MetaNetX MNXR102301. rxnDirection curated (PR #227)
- L-glutamate + oxaloacetate → 2-oxoglutarate + L-aspartate in the mitochondrion. aspartate transaminase (EC 2.6.1.1), encoded by AAT1 [YKL106W]. PMID 1482685. KEGG R00355; MetaNetX MNXR96079.
- 2-oxoglutarate + L-aspartate ⇌ L-glutamate + oxaloacetate in the peroxisome. aspartate transaminase (EC 2.6.1.1), encoded by AAT2 [YLR027C]. PMID 9288922. KEGG R00355; MetaNetX MNXR96079.
- H2O + 2-Oxoglutaramate ⇌ 2-oxoglutarate + ammonium in the cytoplasm. Monoamide of a dicarboxylic acid amidohydrolase (EC 3.5.1.3), encoded by NIT3 [YLR351C]. KEGG R03804; MetaNetX MNXR108439. added after new annotation (PR #142)
- 2-oxoglutarate + gamma-aminobutyrate → L-glutamate + succinic semialdehyde in the cytoplasm. 4-aminobutyrate transaminase (EC 2.6.1.19), encoded by UGA1 [YGR019W]. PMID 10590462. KEGG R01648; MetaNetX MNXR95186.
- 2-oxoglutarate + L-aspartate ⇌ L-glutamate + oxaloacetate in the cytoplasm. aspartate transaminase (EC 2.6.1.1), encoded by AAT2 [YLR027C]. PMID 1859361. KEGG R00355; MetaNetX MNXR96079.
- ammonium + ATP + L-glutamate → ADP + H+ + L-glutamine + phosphate in the cytoplasm. glutamine synthetase (EC 6.3.1.2), encoded by GLN1 [YPR035W]. PMID 9611819. KEGG R00253; MetaNetX MNXR100024.
- ATP + H2O + L-aspartate + L-glutamine → AMP + diphosphate + H+ + L-asparagine + L-glutamate in the cytoplasm. asparagine synthase (glutamine-hydrolysing) (EC 6.3.5.4), encoded by ASN2 [YGR124W] or ASN1 [YPR145W]. PMID 9881155. KEGG R00578; MetaNetX MNXR96059.
- H2O + L-asparagine → ammonium + L-aspartate in the cytoplasm. L-asparaginase (EC 3.5.1.1), encoded by ASP1 [YDR321W]. PMID 8026756. KEGG R00485; MetaNetX MNXR96056.
- 2-oxoglutarate + L-alanine ⇌ L-glutamate + pyruvate in the cytoplasm. L-Alanine:2-oxoglutarate aminotransferase (EC 2.6.1.2), encoded by ALT2 [YDR111C]. KEGG R00258; MetaNetX MNXR95698. added after new annotation (PR #142)
- D-fructose 6-phosphate + L-glutamine → alpha-D-glucosamine 6-phosphate + L-glutamate in the cytoplasm. glutamine-fructose-6-phosphate transaminase (EC 2.6.1.16), encoded by YMR084W or GFA1 [YKL104C]. PMID 2656689. KEGG R00768; MetaNetX MNXR106675. alternative MetaNetX ID MNXR124393 (PR #220)
- H2O + NADP(+) + succinic semialdehyde → 2 H+ + NADPH + succinate in the cytoplasm. succinate-semialdehyde dehydrogenase (NADP) (EC 1.2.1.16), encoded by UGA2 [YBR006W]. PMID 11031268. KEGG R00714; MetaNetX MNXR104541.
- 2-oxoglutarate + ammonium + H+ + NADPH → H2O + L-glutamate + NADP(+) in the cytoplasm. glutamate dehydrogenase (NADP) (EC 1.4.1.4), encoded by GDH3 [YAL062W] or GDH1 [YOR375C]. KEGG R00248; MetaNetX MNXR100086.